AGORA2 Escherichia coli KTE41: Urea cycle
Organism: Escherichia coli KTE41
7 reactions and 10 genes.

- Acetyl-CoA + L-glutamate → N-acetyl-L-glutamate(2-) + CoA + H+ in the cytosol. N-acetylglutamate synthase (EC 2.3.1.1), encoded by 1169358.3.3558_1.peg.
- N(2)-acetyl-L-ornithine + H2O ⇌ Acetate + Ornithine in the cytosol. Acetylornithine deacetylase, reversible (EC 3.5.1.14, 3.5.1.16), encoded by 1169358.3.2032.peg or 1169358.3.2488_10.peg or 1169358.3.3404.peg or 1169358.3.4231_8.peg.
- Carbamoyl phosphate + Ornithine ⇌ L-citrulline + H+ + phosphate in the cytosol. ornithine carbamoyltransferase (EC 2.1.3.3), encoded by 1169358.3.343_21.peg.
- H+ + Ornithine → CO2 + Putrescine in the cytosol. Ornithine Decarboxylase (EC 4.1.1.17), encoded by WGC_RS05720 or WGC_RS25160.
- S-Adenosylmethioninamine + Putrescine → 5-Methylthioadenosine + H+ + Spermidine in the cytosol. Spermidine Synthase (EC 2.5.1.16), encoded by WGC_RS20315.
- 2-acetamido-5-oxopentanoate + NADP+ + phosphate ⇌ N-acetyl-L-gamma-glutamyl phosphate(3-) + H+ + NADPH in the cytosol. N-acetyl-g-glutamyl-phosphate reductase (EC 1.2.1.38), encoded by 1169358.3.4878.peg.
- L-Glutamate 5-semialdehyde → 1-Pyrroline-5-carboxylate + H2O + H+ in the cytosol. L-Glutamate 5-Semialdehyde Dehydratase (Spontaneous), no gene assigned.

Genes: 1169358.3.3558_1.peg, 1169358.3.2032.peg, 1169358.3.2488_10.peg, 1169358.3.3404.peg, 1169358.3.4231_8.peg, 1169358.3.4878.peg, 1169358.3.343_21.peg, WGC_RS05720, WGC_RS25160, WGC_RS20315